F_nucleatum_subsp_nucleatum (behzadk/ParaGEM): Glycine, serine, alanine, and threonine metabolism
Organism: an organism or community that the file does not name
3 reactions and 1 gene.
The model file names no subsystems; reactions are grouped by the subsystem or pathway that their identifiers have in BiGG, VMH, KEGG or MetaCyc, so a group may be only a fragment of its pathway.

1. HSDx, EC 1.1.1.3
   L-Homoserine + NAD+ ⇌ L-Aspartate 4-semialdehyde + H+ + NADH  (cytosol)

2. L-allo-Threonine Aldolase (THRA2i), EC 4.1.2.5
   L-Allo-threonine → Acetaldehyde + Glycine  (cytosol)

3. Threonine aldolase (THRAi), EC 4.1.2.5
   L-Threonine → Acetaldehyde + Glycine  (cytosol)
   Genes: AAL95006_1